Citrate cycle (TCA cycle) in Anaerostipes caccae L1-92
Subsystem of . (ModelSEED/MicrobiomeNotebooks), a genome-scale metabolic model of Anaerostipes caccae L1-92. It holds 7 reactions and 7 genes.
The model file names no subsystems; reactions are grouped by the subsystem or pathway that their identifiers have in BiGG, VMH, KEGG or MetaCyc, so a group may be only a fragment of its pathway.

1. Pyruvate:carbon-dioxide ligase (ADP-forming), EC 6.4.1.1
   ATP + Pyruvate + H2CO3 <-> ADP + Phosphate + Oxaloacetate + H+  (cytosol)
   Genes: KCEMEB_06590

2. acetyl-CoA:oxaloacetate C-acetyltransferase (thioester-hydrolysing), EC 2.3.3.1, 2.3.3.16, 2.3.3.3
   H2O + Acetyl-CoA + Oxaloacetate -> CoA + H+ + Citrate  (cytosol)
   Genes: KCEMEB_04125 or KCEMEB_13315

3. citrate hydro-lyase (cis-aconitate-forming), EC 4.2.1.3, 4.2.1.4
   Citrate <-> H2O + cis-Aconitate  (cytosol)
   Genes: KCEMEB_10315

4. isocitrate hydro-lyase (cis-aconitate-forming), EC 4.2.1.3
   Isocitrate <-> H2O + cis-Aconitate  (cytosol)
   Genes: KCEMEB_10315

5. (S)-malate hydro-lyase (fumarate-forming), EC 4.2.1.2
   L-Malate <-> H2O + Fumarate  (cytosol)
   Genes: KCEMEB_00040 or KCEMEB_00035

6. Isocitrate:NADP+ oxidoreductase (decarboxylating), EC 1.1.1.42
   NADP + Isocitrate <-> NADPH + H+ + Oxalosuccinate  (cytosol)
   Genes: KCEMEB_13400

7. oxalosuccinate carboxy-lyase (2-oxoglutarate-forming), EC 1.1.1.42, 4.1.1.-
   H+ + Oxalosuccinate -> CO2 + 2-Oxoglutarate  (cytosol)
   Genes: KCEMEB_13400